One subsystem of EMBL GEMs Pediococcus acidilactici ZPA017, a genome-scale metabolic model of Pediococcus acidilactici ZPA017: 33 reactions and 1 gene.
The model file names no subsystems; reactions are grouped by the subsystem or pathway that their identifiers have in BiGG, VMH, KEGG or MetaCyc, so a group may be only a fragment of its pathway.

reaction | equation | compartment | EC | gene rule | PMID
LalaDgluMdapDala (pentapeptide) transport via diffusion (extracellular to periplasm) | L-alanine-D-glutamate-meso-2,6-diaminoheptanedioate-D-alanine [extracellular space] <-> L-alanine-D-glutamate-meso-2,6-diaminoheptanedioate-D-alanine [periplasm] | several | - | - | -
4-aminobutyrate transport via diffusion (extracellular to periplasm) | 4-Aminobutanoate [extracellular space] <-> 4-Aminobutanoate [periplasm] | several | - | - | -
GlcNAc-anhMurNAc transport via diffusion (extracellular to periplasm) | N-Acetyl-D-glucosamine(anhydrous)N-Acetylmuramic acid [extracellular space] <-> N-Acetyl-D-glucosamine(anhydrous)N-Acetylmuramic acid [periplasm] | several | - | - | -
L-aspartate transport via diffusion (extracellular to periplasm) | L-Aspartate [extracellular space] <-> L-Aspartate [periplasm] | several | - | - | -
Calcium (Ca+2) transport via diffusion (extracellular to periplasm) | Calcium [extracellular space] <-> Calcium [periplasm] | several | 3.6.3.8 | - | -
Cadmium (Cd+2) transport via diffusion (extracellular to periplasm) | Cadmium [extracellular space] <-> Cadmium [periplasm] | several | - | - | -
Cellobiose transport transport via diffusion extracellular to periplasm | Cellobiose [extracellular space] <-> Cellobiose [periplasm] | several | - | WP_070366424.1 | -
Cellobiose transport via permease | Cellobiose [periplasm] -> Cellobiose [cytosol] | several | - | - | -
Chloride (Cl-1) transport via diffusion (extracellular to periplasm) | Chloride [extracellular space] <-> Chloride [periplasm] | several | - | - | -
Cobalt (Co+2) transport via diffusion (extracellular to periplasm) | Co2+ [extracellular space] <-> Co2+ [periplasm] | several | - | - | -
L-carnitine transport via diffusion (extracellular to periplasm) | L-Carnitine [extracellular space] <-> L-Carnitine [periplasm] | several | - | - | -
Copper (Cu+1) transport via diffusion (extracellular to periplasm) | Cu+ [extracellular space] <-> Cu+ [periplasm] | several | - | - | -
D-Alanine transport via diffusion (extracellular to periplasm) | D-Alanine [extracellular space] <-> D-Alanine [periplasm] | several | - | - | -
D-arabinose transport via diffusion (extracellular to periplasm) | D Arabinose [extracellular space] <-> D Arabinose [periplasm] | several | - | WP_070366424.1 | -
Iron (II) transport via diffusion (extracellular to periplasm) | Fe2+ [extracellular space] <-> Fe2+ [periplasm] | several | - | - | -
D-galactose transport via diffusion (extracellular to periplasm) | D-Galactose [extracellular space] <-> D-Galactose [periplasm] | several | - | - | -
Gamma-butyrobetaine transport via diffusion (extracellular to periplasm) | Gamma-butyrobetaine [extracellular space] <-> Gamma-butyrobetaine [periplasm] | several | - | - | -
D-gluconate transport via diffusion (extracellular to periplasm) | D-Gluconate [extracellular space] <-> D-Gluconate [periplasm] | several | - | - | -
Glucose transport via diffusion (extracellular to periplasm) | D-Glucose [extracellular space] <-> D-Glucose [periplasm] | several | - | - | -
H2O transport via diffusion (extracellular to periplasm) | H2O [extracellular space] <-> H2O [periplasm] | several | - | none (spontaneous) | -
Hypoxanthine transport via diffusion (extracellular to periplasm) | Hypoxanthine [extracellular space] <-> Hypoxanthine [periplasm] | several | - | - | -
L-alanyl-L-glutamate transport via diffusion (extracellular to periplasm) | L-alanine-L-glutamate [extracellular space] <-> L-alanine-L-glutamate [periplasm] | several | - | - | -
Lactose transport via diffusion (extracellular to periplasm) | Lactose [extracellular space] <-> Lactose [periplasm] | several | - | - | -
L-lysine transport via diffusion (extracellular to periplasm) | L-Lysine [extracellular space] <-> L-Lysine [periplasm] | several | - | - | -
Melibiose transport via diffusion (extracellular to periplasm) | Melibiose [extracellular space] <-> Melibiose [periplasm] | several | - | - | -
Magnesium (Mg+2) transport via diffusion (extracellular to periplasm) | Magnesium [extracellular space] <-> Magnesium [periplasm] | several | - | - | -
Manganese (Mn+2) transport via diffusion (extracellular to periplasm) | Mn2+ [extracellular space] <-> Mn2+ [periplasm] | several | - | - | -
Ammonia transport via diffusion (extracellular to periplasm) | Ammonium [extracellular space] <-> Ammonium [periplasm] | several | - | none (spontaneous) | -
Nitrite transport via diffusion (extracellular to periplasm) | Nitrite [extracellular space] <-> Nitrite [periplasm] | several | - | - | -
Putrescine transport via diffusion (extracellular to periplasm) | Putrescine [extracellular space] <-> Putrescine [periplasm] | several | - | - | -
Pyruvate transport via diffusion (extracellular to periplasm) | Pyruvate [extracellular space] <-> Pyruvate [periplasm] | several | - | - | -
Ribose transport via diffusion (extracellular to periplasm) | D-Ribose [extracellular space] <-> D-Ribose [periplasm] | several | - | - | -
D-xylose transport via diffusion (extracellular to periplasm) | D-Xylose [extracellular space] <-> D-Xylose [periplasm] | several | - | - | -

Subsystem: Transport, Outer Membrane Porin